# Viral life cycle - HIV-1 - Yersinia pestis Z176003
KEGG pathway ypz03250
Organism: Yersinia pestis Z176003 (Prokaryotes > Bacteria > Enterobacteria > Yersinia)
Projected from a reference pathway through KEGG orthologs, so not all of it need apply to this organism.
Class: Genetic Information Processing > Information processing in viruses

## Genes
ppiA (YPZ3_0146): peptidyl-prolyl cis-trans isomerase A [K03767; EC 5.2.1.8]
